ABC transporters - Methylosinus sp. 3S-1
KEGG pathway myss02010
Organism: Methylosinus sp. 3S-1 (Prokaryotes > Bacteria > Alphaproteobacteria > Methylosinus)
Genes are placed on KEGG's reference pathway by orthology. The organism may not use every step.
Only part of this genome's gene assignments is listed here.
Class: Environmental Information Processing > Membrane transport

Interactions and regulation (reference wiring, genes placed by orthology):
Orthophosphate is linked to pstC (relation type not given).
Lipopolysaccharide is linked to lptG (relation type not given).
Heme is linked to the complex of ccmA + ccmB (relation type not given).
Urea is linked to the complex of urtE + urtD + urtC + urtB (relation type not given).

Genes:
pstC (Ms3S1_31370): phosphate transport system permease protein [K02037]
ccmA (Ms3S1_23260): heme exporter protein A [K02193; EC 7.6.2.5]
ccmB (Ms3S1_23250): heme exporter protein B [K02194]
ftsE (Ms3S1_03910): cell division transport system ATP-binding protein [K09812]
lptG (Ms3S1_10000): lipopolysaccharide export system permease protein [K11720]
urtB (Ms3S1_p11580): urea transport system permease protein [K11960]
urtC (Ms3S1_p11590): urea transport system permease protein [K11961]
urtD (Ms3S1_p11600): urea transport system ATP-binding protein [K11962]
urtE (Ms3S1_p11610): urea transport system ATP-binding protein [K11963]
